A KEGG organism pathway
Organism: Flavobacterium psychrophilum FPG101 (Prokaryotes > Bacteria > Bacteroidota > Flavobacterium)
Projected from a reference pathway through KEGG orthologs, so not all of it need apply to this organism.

Reaction sequence 1:
(1) D-Fructose 6-phosphate + D-Glyceraldehyde 3-phosphate <=> D-Erythrose 4-phosphate + D-Xylulose 5-phosphate (R01067, EC 2.2.1.1). Catalysed by transketolase: FPG101_08135, FPG101_08140.
(2) D-Erythrose 4-phosphate + D-Fructose 6-phosphate <=> Sedoheptulose 7-phosphate + D-Glyceraldehyde 3-phosphate. Sedoheptulose 7-phosphate + D-Glyceraldehyde 3-phosphate <=> D-Erythrose 4-phosphate + D-Fructose 6-phosphate (R08575, EC 2.2.1.2). Catalysed by transaldolase: FPG101_07145.
(3) Sedoheptulose 7-phosphate + D-Glyceraldehyde 3-phosphate <=> D-Ribose 5-phosphate + D-Xylulose 5-phosphate (R01641, EC 2.2.1.1). Catalysed by transketolase: FPG101_08135, FPG101_08140.
(4) D-Xylulose 5-phosphate <=> D-Ribulose 5-phosphate. D-Ribulose 5-phosphate <=> D-Xylulose 5-phosphate (R01529, EC 5.1.3.1). Catalysed by ribulose-phosphate 3-epimerase: FPG101_03570.
(5) D-Ribulose 5-phosphate <=> D-Ribose 5-phosphate. D-Ribose 5-phosphate <=> D-Ribulose 5-phosphate (R01056, EC 5.3.1.6). Catalysed by ribose 5-phosphate isomerase B: FPG101_13120.

Reaction sequence 2 (genes listed for only part of it):
(1) CO2 + D-Ribulose 1,5-bisphosphate <=> 3-Phospho-D-glycerate. Reaction R00024. No gene is listed for this step.
(2) 3-Phospho-D-glycerate <=> 3-Phospho-D-glyceroyl phosphate. ATP + 3-Phospho-D-glycerate <=> ADP + 3-Phospho-D-glyceroyl phosphate (R01512, EC 2.7.2.3). Catalysed by phosphoglycerate kinase: pgk (FPG101_00150).
(3) 3-Phospho-D-glyceroyl phosphate <=> D-Glyceraldehyde 3-phosphate. D-Glyceraldehyde 3-phosphate + Orthophosphate + NAD+ <=> 3-Phospho-D-glyceroyl phosphate + NADH + H+ (R01061, EC 1.2.1.12). Catalysed by glyceraldehyde 3-phosphate dehydrogenase (phosphorylating): FPG101_05870, FPG101_09665, FPG101_10665.
(4) D-Glyceraldehyde 3-phosphate <=> Glycerone phosphate (R01015, EC 5.3.1.1). Catalysed by triosephosphate isomerase (TIM): FPG101_09460.
(5) D-Glyceraldehyde 3-phosphate + Glycerone phosphate <=> D-Fructose 1,6-bisphosphate. D-Fructose 1,6-bisphosphate <=> Glycerone phosphate + D-Glyceraldehyde 3-phosphate (R01068, EC 4.1.2.13). Catalysed by fructose-bisphosphate aldolase, class II: FPG101_01790.
(6) D-Fructose 1,6-bisphosphate <=> D-Fructose 6-phosphate. D-Fructose 1,6-bisphosphate + H2O <=> D-Fructose 6-phosphate + Orthophosphate (R00762, EC 3.1.3.11). Catalysed by fructose-1,6-bisphosphatase I: FPG101_01665.
(7) D-Fructose 6-phosphate + D-Glyceraldehyde 3-phosphate <=> D-Erythrose 4-phosphate + D-Xylulose 5-phosphate. Reaction R01067 (FPG101_08135, FPG101_08140), as in step 1 of reaction sequence 1.
(8) D-Erythrose 4-phosphate + Glycerone phosphate <=> Sedoheptulose 1,7-bisphosphate. Sedoheptulose 1,7-bisphosphate <=> Glycerone phosphate + D-Erythrose 4-phosphate (R01829, EC 4.1.2.13). Catalysed by fructose-bisphosphate aldolase, class II: FPG101_01790.
(9) From the product of step 7: D-Erythrose 4-phosphate + D-Fructose 6-phosphate <=> Sedoheptulose 7-phosphate + D-Glyceraldehyde 3-phosphate. Reaction R08575 (FPG101_07145), as in step 2 of reaction sequence 1.
(10) From the product of step 8: Sedoheptulose 1,7-bisphosphate <=> Sedoheptulose 7-phosphate. Reaction R01845. No gene is listed for this step.
(11) Sedoheptulose 7-phosphate + D-Glyceraldehyde 3-phosphate <=> D-Ribose 5-phosphate + D-Xylulose 5-phosphate. Reaction R01641 (FPG101_08135, FPG101_08140), as in step 3 of reaction sequence 1.
(12) D-Ribose 5-phosphate <=> D-Ribulose 5-phosphate. Reaction R01056 (FPG101_13120), as in step 5 of reaction sequence 1.
(13) From the product of step 11: D-Xylulose 5-phosphate <=> D-Ribulose 5-phosphate. Reaction R01529 (FPG101_03570), as in step 4 of reaction sequence 1.
(14) D-Ribulose 5-phosphate <=> D-Ribulose 1,5-bisphosphate. Reaction R01523. No gene is listed for this step.

Reaction sequence 3 (genes listed for only part of it):
(1) beta-D-Glucose 6-phosphate <=> D-Glucono-1,5-lactone 6-phosphate. Reaction R02736 or R10907. No gene is listed for this step.
(2) D-Glucono-1,5-lactone 6-phosphate <=> 6-Phospho-D-gluconate. Reaction R02035. No gene is listed for this step.
(3) 6-Phospho-D-gluconate <=> D-Ribulose 5-phosphate. Reaction R01528 or R10221. No gene is listed for this step.
(4) D-Ribulose 5-phosphate <=> D-Xylulose 5-phosphate. Reaction R01529 (FPG101_03570), as in step 4 of reaction sequence 1.
(5) From the product of step 3: D-Ribulose 5-phosphate <=> D-Ribose 5-phosphate. Reaction R01056 (FPG101_13120), as in step 5 of reaction sequence 1.
(6) D-Ribose 5-phosphate + D-Xylulose 5-phosphate <=> Sedoheptulose 7-phosphate + D-Glyceraldehyde 3-phosphate. Reaction R01641 (FPG101_08135, FPG101_08140), as in step 3 of reaction sequence 1.
(7) Sedoheptulose 7-phosphate + D-Glyceraldehyde 3-phosphate <=> D-Erythrose 4-phosphate + D-Fructose 6-phosphate. Reaction R08575 (FPG101_07145), as in step 2 of reaction sequence 1.
(8) D-Erythrose 4-phosphate + D-Xylulose 5-phosphate <=> D-Fructose 6-phosphate + D-Glyceraldehyde 3-phosphate. Reaction R01067 (FPG101_08135, FPG101_08140), as in step 1 of reaction sequence 1.
(9) D-Fructose 6-phosphate <=> alpha-D-Glucose 6-phosphate. alpha-D-Glucose 6-phosphate <=> D-Fructose 6-phosphate (R13199, EC 5.3.1.9). Catalysed by glucose-6-phosphate isomerase: pgi (FPG101_00840).
(10) alpha-D-Glucose 6-phosphate <=> beta-D-Glucose 6-phosphate (R02739, EC 5.3.1.9). Catalysed by glucose-6-phosphate isomerase: pgi.

Reaction sequence 4 (genes listed for only part of it):
(1) Oxaloacetate + Propanoyl-CoA <=> 2-Methylcitrate. Reaction R00931. No gene is listed for this step.
(2) 2-Methylcitrate <=> 2-Methyl-trans-aconitate. Reaction R11263. No gene is listed for this step.
(3) 2-Methyl-trans-aconitate <=> (Z)-But-2-ene-1,2,3-tricarboxylate. Reaction R11264. No gene is listed for this step.
(4) (Z)-But-2-ene-1,2,3-tricarboxylate <=> (2S,3R)-3-Hydroxybutane-1,2,3-tricarboxylate. (2S,3R)-3-Hydroxybutane-1,2,3-tricarboxylate <=> (Z)-But-2-ene-1,2,3-tricarboxylate + H2O (R04425, EC 4.2.1.99). Catalysed by aconitate hydratase A / 2-methylisocitrate dehydratase: FPG101_10390.
(5) (2S,3R)-3-Hydroxybutane-1,2,3-tricarboxylate <=> Succinate. Reaction R00409. No gene is listed for this step.
(6) Succinate <=> Fumarate. Quinone + Succinate <=> Hydroquinone + Fumarate (R02164, EC 1.3.5.1). Catalysed by succinate dehydrogenase flavoprotein subunit: sdhA (FPG101_00540); succinate dehydrogenase iron-sulfur subunit: FPG101_00550; succinate dehydrogenase cytochrome b subunit: FPG101_00535.
(7) Fumarate <=> (S)-Malate. (S)-Malate <=> Fumarate + H2O (R01082, EC 4.2.1.2). Catalysed by fumarate hydratase, class II: fumC (FPG101_05915).
(8) (S)-Malate <=> Oxaloacetate. (S)-Malate + NAD+ <=> Oxaloacetate + NADH + H+ (R00342, EC 1.1.1.37). Catalysed by malate dehydrogenase: FPG101_08985. Alternatively: (S)-Malate + Quinone <=> Oxaloacetate + Hydroquinone (R00361, EC 1.1.5.4). Catalysed by malate dehydrogenase (quinone): FPG101_05160.

Further reactions:
Acetyl-CoA <=> Malonyl-CoA. ATP + Acetyl-CoA + HCO3- <=> ADP + Orthophosphate + Malonyl-CoA (R00742, EC 6.4.1.2). Catalysed by acetyl-CoA carboxylase, biotin carboxylase subunit: FPG101_12555; acetyl-CoA carboxylase carboxyl transferase subunit alpha: FPG101_08530; acetyl-CoA carboxylase carboxyl transferase subunit beta: FPG101_01785; acetyl-CoA carboxylase biotin carboxyl carrier protein: FPG101_12560.
(S)-Methylmalonyl-CoA <=> (R)-Methylmalonyl-CoA. (R)-Methylmalonyl-CoA <=> (S)-Methylmalonyl-CoA (R02765, EC 5.1.99.1). Catalysed by methylmalonyl-CoA/ethylmalonyl-CoA epimerase: FPG101_01340.
(R)-Methylmalonyl-CoA <=> Succinyl-CoA (R00833, EC 5.4.99.2). Catalysed by methylmalonyl-CoA mutase: FPG101_10170, FPG101_10180.
(S)-3-Hydroxybutanoyl-CoA <=> Acetoacetyl-CoA. (S)-3-Hydroxybutanoyl-CoA + NAD+ <=> Acetoacetyl-CoA + NADH + H+ (R01975, EC 1.1.1.35). Catalysed by 3-hydroxyacyl-CoA dehydrogenase: FPG101_05305.
Acetoacetyl-CoA <=> Acetyl-CoA. 2 Acetyl-CoA <=> CoA + Acetoacetyl-CoA (R00238, EC 2.3.1.16, 2.3.1.9). Catalysed by acetyl-CoA C-acetyltransferase: FPG101_06015, FPG101_07695; acetyl-CoA acyltransferase: FPG101_05295.
Succinate <=> Succinyl-CoA. ATP + Succinate + CoA <=> ADP + Orthophosphate + Succinyl-CoA (R00405, EC 6.2.1.5). Catalysed by succinyl-CoA synthetase alpha subunit: FPG101_06770; succinyl-CoA synthetase beta subunit: sucC (FPG101_06445).
2-Oxoglutarate <=> Isocitrate. Isocitrate + NADP+ <=> 2-Oxoglutarate + CO2 + NADPH + H+ (R00267, EC 1.1.1.42). Catalysed by isocitrate dehydrogenase: FPG101_04510.
Isocitrate <=> cis-Aconitate. Isocitrate <=> cis-Aconitate + H2O (R01900, EC 4.2.1.3). Catalysed by aconitate hydratase A / 2-methylisocitrate dehydratase: FPG101_10390.
cis-Aconitate <=> Citrate. Citrate <=> cis-Aconitate + H2O (R01325, EC 4.2.1.3). Catalysed by aconitate hydratase A / 2-methylisocitrate dehydratase: FPG101_10390.
(2S)-Ethylmalonyl-CoA <=> (2R)-Ethylmalonyl-CoA (R09979, EC 5.1.99.1). Catalysed by methylmalonyl-CoA/ethylmalonyl-CoA epimerase: FPG101_01340.
Oxaloacetate + Acetyl-CoA <=> Citrate. Citrate + CoA <=> Acetyl-CoA + H2O + Oxaloacetate (R00351, EC 2.3.3.1). Catalysed by citrate synthase: gltA (FPG101_11120).
Isocitrate <=> Oxalosuccinate. Isocitrate + NADP+ <=> Oxalosuccinate + NADPH + H+ (R01899, EC 1.1.1.42). Catalysed by isocitrate dehydrogenase: FPG101_04510.
Oxalosuccinate <=> 2-Oxoglutarate. Oxalosuccinate <=> 2-Oxoglutarate + CO2 (R00268, EC 1.1.1.42). Catalysed by isocitrate dehydrogenase: FPG101_04510.
2-Oxoglutarate <=> L-Glutamate. L-Glutamate + NADP+ + H2O <=> 2-Oxoglutarate + Ammonia + NADPH + H+ (R00248, EC 1.4.1.4). Catalysed by glutamate dehydrogenase (NADP+): FPG101_01520.
Glutaryl-CoA <=> Crotonoyl-CoA. Glutaryl-CoA + Electron-transferring flavoprotein <=> Crotonoyl-CoA + Reduced electron-transferring flavoprotein + CO2 (R02488, EC 1.3.8.6). Catalysed by glutaryl-CoA dehydrogenase: FPG101_01920.
L-2-Aminoadipate 6-semialdehyde <=> L-2-Aminoadipate (R13037). Catalysed by L-aminoadipate-semialdehyde dehydrogenase: FPG101_12275.
Glycine <=> L-Serine. 5,10-Methylenetetrahydrofolate + Glycine + H2O <=> Tetrahydrofolate + L-Serine (R00945, EC 2.1.2.1). Catalysed by glycine hydroxymethyltransferase: glyA (FPG101_08150).
2-Phospho-D-glycerate <=> Phosphoenolpyruvate. 2-Phospho-D-glycerate <=> Phosphoenolpyruvate + H2O (R00658, EC 4.2.1.11). Catalysed by enolase 1/2/3: eno (FPG101_11130).
Phenylacetic acid <=> Phenylacetyl-CoA. ATP + Phenylacetic acid + CoA <=> AMP + Diphosphate + Phenylacetyl-CoA (R02539, EC 6.2.1.30). Catalysed by phenylacetate-CoA ligase: FPG101_11900.
Phenylacetyl-CoA <=> 2-(1,2-Epoxy-1,2-dihydrophenyl)acetyl-CoA. Phenylacetyl-CoA + Oxygen + NADPH + H+ <=> 2-(1,2-Epoxy-1,2-dihydrophenyl)acetyl-CoA + H2O + NADP+ (R09838, EC 1.14.13.149). Catalysed by ring-1,2-phenylacetyl-CoA epoxidase subunit PaaE: FPG101_13005.
(3S)-3-Hydroxyadipyl-CoA <=> 3-Oxoadipyl-CoA. (3S)-3-Hydroxyadipyl-CoA + NAD+ <=> 3-Oxoadipyl-CoA + NADH + H+ (R06941, EC 1.1.1.157). Catalysed by 3-hydroxybutyryl-CoA dehydrogenase: FPG101_04305, FPG101_06885.
3-Oxoadipyl-CoA <=> Succinyl-CoA. Succinyl-CoA + Acetyl-CoA <=> CoA + 3-Oxoadipyl-CoA (R00829, EC 2.3.1.16). Catalysed by acetyl-CoA acyltransferase: FPG101_05295.
Acetate <=> Acetyl-CoA. ATP + Acetate + CoA <=> AMP + Diphosphate + Acetyl-CoA (R00235, EC 6.2.1.1). Catalysed by acetyl-CoA synthetase: FPG101_06615.
10-Formyltetrahydrofolate <=> 5,10-Methenyltetrahydrofolate. 5,10-Methenyltetrahydrofolate + H2O <=> 10-Formyltetrahydrofolate + H+ (R01655, EC 3.5.4.9). Catalysed by methylenetetrahydrofolate dehydrogenase (NADP+) / methenyltetrahydrofolate cyclohydrolase: FPG101_09690.
5,10-Methenyltetrahydrofolate <=> 5,10-Methylenetetrahydrofolate. 5,10-Methylenetetrahydrofolate + NADP+ <=> 5,10-Methenyltetrahydrofolate + NADPH (R01220, EC 1.5.1.5). Catalysed by methylenetetrahydrofolate dehydrogenase (NADP+) / methenyltetrahydrofolate cyclohydrolase: FPG101_09690.
(2R)-3-Sulfolactate <=> 3-Sulfopyruvate. (2R)-3-Sulfolactate + NAD+ <=> 3-Sulfopyruvate + NADH + H+ (R07136, EC 1.1.1.37). Catalysed by malate dehydrogenase: FPG101_08985.
L-Aspartate <=> 4-Phospho-L-aspartate. ATP + L-Aspartate <=> ADP + 4-Phospho-L-aspartate (R00480, EC 2.7.2.4). Catalysed by aspartate kinase: FPG101_01680; bifunctional aspartokinase / homoserine dehydrogenase 1: FPG101_01435.
4-Phospho-L-aspartate <=> L-Aspartate 4-semialdehyde. L-Aspartate 4-semialdehyde + Orthophosphate + NADP+ <=> 4-Phospho-L-aspartate + NADPH + H+ (R02291, EC 1.2.1.11). Catalysed by aspartate-semialdehyde dehydrogenase: FPG101_09005.
D-Fructose 6-phosphate <=> D-Fructose 1,6-bisphosphate. ATP + D-Fructose 6-phosphate <=> ADP + D-Fructose 1,6-bisphosphate (R00756, EC 2.7.1.11). Catalysed by 6-phosphofructokinase 1: FPG101_05865.
Oxaloacetate <=> Phosphoenolpyruvate. ATP + Oxaloacetate <=> ADP + Phosphoenolpyruvate + CO2 (R00341, EC 4.1.1.49). Catalysed by phosphoenolpyruvate carboxykinase (ATP): FPG101_12545.
(S)-Malate <=> Pyruvate + CO2. (S)-Malate + NADP+ <=> Pyruvate + CO2 + NADPH + H+ (R00216, EC 1.1.1.40). Catalysed by malate dehydrogenase (oxaloacetate-decarboxylating)(NADP+): FPG101_03180.
Acetaldehyde <=> Acetate. Acetaldehyde + NAD+ + H2O <=> Acetate + NADH + H+ (R00710, EC 1.2.1.3). Catalysed by aldehyde dehydrogenase (NAD+): FPG101_07375.
Fumarate + Acetoacetate <=> 4-Fumarylacetoacetate. Acetoacetate + Fumarate <=> 4-Fumarylacetoacetate + H2O (R01364, EC 3.7.1.2). Catalysed by fumarylacetoacetase: FPG101_08155.
Pyruvate <=> Phosphoenolpyruvate. ATP + Pyruvate <=> ADP + Phosphoenolpyruvate (R00200, EC 2.7.1.40). Catalysed by pyruvate kinase: FPG101_01175.
Pyruvate <=> Acetyl-CoA. Pyruvate + CoA + NAD+ <=> Acetyl-CoA + CO2 + NADH + H+ (R00209, EC 1.2.1.104). Catalysed by pyruvate dehydrogenase E1 component subunit alpha: FPG101_11510; pyruvate dehydrogenase E1 component subunit beta: FPG101_01860; dihydrolipoyl dehydrogenase: FPG101_05245, FPG101_08020; pyruvate dehydrogenase E2 component (dihydrolipoyllysine-residue acetyltransferase): FPG101_11505.
(S)-3-Hydroxybutanoyl-CoA <=> Acetoacetyl-CoA. (S)-3-Hydroxybutanoyl-CoA + NADP+ <=> Acetoacetyl-CoA + NADPH + H+ (R01976, EC 1.1.1.157). Catalysed by 3-hydroxybutyryl-CoA dehydrogenase: FPG101_04305, FPG101_06885.
2-Oxoglutarate <=> Succinyl-CoA. 2-Oxoglutarate + CoA + NAD+ <=> Succinyl-CoA + CO2 + NADH + H+ (R08549, EC 1.2.1.105). Catalysed by 2-oxoglutarate dehydrogenase E1 component: FPG101_12715; dihydrolipoyl dehydrogenase: FPG101_05245, FPG101_08020; 2-oxoglutarate dehydrogenase E2 component (dihydrolipoamide succinyltransferase): FPG101_08645, FPG101_12720.
L-Glutamate <=> L-Glutamyl-tRNA(Glu). tRNA(Glu) + L-Glutamate + ATP <=> L-Glutamyl-tRNA(Glu) + Diphosphate + AMP (R05578, EC 6.1.1.17). Catalysed by glutamyl-tRNA synthetase: FPG101_00055.
L-Glutamyl-tRNA(Glu) <=> (S)-4-Amino-5-oxopentanoate. L-Glutamyl-tRNA(Glu) + NADPH + H+ <=> (S)-4-Amino-5-oxopentanoate + tRNA(Glu) + NADP+ (R04109, EC 1.2.1.70). Catalysed by glutamyl-tRNA reductase: FPG101_00285.
(S)-4-Amino-5-oxopentanoate <=> 5-Aminolevulinate. 5-Aminolevulinate <=> (S)-4-Amino-5-oxopentanoate (R02272, EC 5.4.3.8). Catalysed by glutamate-1-semialdehyde 2,1-aminomutase: FPG101_10595.
5-Aminolevulinate <=> Porphobilinogen. 2 5-Aminolevulinate <=> Porphobilinogen + 2 H2O (R00036, EC 4.2.1.24). Catalysed by porphobilinogen synthase: FPG101_00240.
Porphobilinogen <=> Hydroxymethylbilane. 4 Porphobilinogen + H2O <=> Hydroxymethylbilane + 4 Ammonia (R00084, EC 2.5.1.61). Catalysed by hydroxymethylbilane synthase: FPG101_00280.
Hydroxymethylbilane <=> Uroporphyrinogen III. Hydroxymethylbilane <=> Uroporphyrinogen III + H2O (R03165, EC 4.2.1.75). Catalysed by uroporphyrinogen-III synthase: FPG101_00275, FPG101_01060.
3-Phospho-D-glycerate <=> 3-Phosphonooxypyruvate. 3-Phospho-D-glycerate + NAD+ <=> 3-Phosphonooxypyruvate + NADH + H+ (R01513, EC 1.1.1.95). Catalysed by D-3-phosphoglycerate dehydrogenase / 2-oxoglutarate reductase: FPG101_00385, FPG101_08375.
D-Ribose 5-phosphate <=> 5-Phospho-alpha-D-ribose 1-diphosphate. ATP + D-Ribose 5-phosphate <=> AMP + 5-Phospho-alpha-D-ribose 1-diphosphate (R01049, EC 2.7.6.1). Catalysed by ribose-phosphate pyrophosphokinase: FPG101_00850.
L-Serine <=> O-Acetyl-L-serine. L-Serine + Acetyl-CoA <=> O-Acetyl-L-serine + CoA (R00586, EC 2.3.1.30). Catalysed by serine O-acetyltransferase: FPG101_10820, FPG101_10845.
L-Serine <=> 5,10-Methylenetetrahydromethanopterin. L-Serine + 5,6,7,8-Tetrahydromethanopterin <=> 5,10-Methylenetetrahydromethanopterin + Glycine + H2O (R09099, EC 2.1.2.1). Catalysed by glycine hydroxymethyltransferase: glyA.
2-Phospho-D-glycerate <=> 3-Phospho-D-glycerate (R01518, EC 5.4.2.12). Catalysed by 2,3-bisphosphoglycerate-independent phosphoglycerate mutase: FPG101_03110.
alpha-D-Glucose 6-phosphate <=> beta-D-Fructose 6-phosphate (R02740, EC 5.3.1.9). Catalysed by glucose-6-phosphate isomerase: pgi.
Homogentisate <=> 4-Maleylacetoacetate. Homogentisate + Oxygen <=> 4-Maleylacetoacetate (R02519, EC 1.13.11.5). Catalysed by homogentisate 1,2-dioxygenase: FPG101_01280.
L-Aspartate 4-semialdehyde <=> (2S,4S)-4-Hydroxy-2,3,4,5-tetrahydrodipicolinate. L-Aspartate 4-semialdehyde + Pyruvate <=> (2S,4S)-4-Hydroxy-2,3,4,5-tetrahydrodipicolinate + H2O (R10147, EC 4.3.3.7). Catalysed by 4-hydroxy-tetrahydrodipicolinate synthase: FPG101_04690.
3-Hydroxypimeloyl-CoA <=> 3-Oxopimeloyl-CoA. 3-Hydroxypimeloyl-CoA + NAD+ <=> 3-Oxopimeloyl-CoA + NADH + H+ (R05305, EC 1.1.1.35). Catalysed by 3-hydroxyacyl-CoA dehydrogenase: FPG101_05305.
3-Oxopimeloyl-CoA <=> Glutaryl-CoA. 3-Oxopimeloyl-CoA + CoA <=> Glutaryl-CoA + Acetyl-CoA (R05586, EC 2.3.1.16). Catalysed by acetyl-CoA acyltransferase: FPG101_05295.
Ammonia <=> L-Glutamine. ATP + L-Glutamate + Ammonia <=> ADP + Orthophosphate + L-Glutamine (R00253, EC 6.3.1.2). Catalysed by glutamine synthetase: FPG101_08895.
3'-Phosphoadenylyl sulfate <=> Adenylyl sulfate. 3'-Phosphoadenylyl sulfate + H2O <=> Adenylyl sulfate + Orthophosphate (R00508, EC 3.1.3.7). Catalysed by bifunctional oligoribonuclease and PAP phosphatase NrnA: FPG101_04395.
Thiosulfate <=> Sulfite. Thiosulfate + Cyanide ion <=> Sulfite + Thiocyanate (R01931, EC 2.8.1.1). Catalysed by thiosulfate sulfurtransferase: FPG101_04840.
UDP-glucose <=> UDP-glucuronate. UDP-glucose + H2O + 2 NAD+ <=> UDP-glucuronate + 2 NADH + 2 H+ (R00286, EC 1.1.1.22). Catalysed by UDPglucose 6-dehydrogenase: FPG101_11060.
D-Fructose 1-phosphate <=> Glycerone phosphate. D-Fructose 1-phosphate <=> Glycerone phosphate + D-Glyceraldehyde (R02568, EC 4.1.2.13). Catalysed by fructose-bisphosphate aldolase, class II: FPG101_01790.
D-Glucose 1-phosphate <=> alpha-D-Glucose. D-Glucose 1-phosphate + H2O <=> alpha-D-Glucose + Orthophosphate (R00947, EC 3.1.3.10). Catalysed by glucose-1-phosphatase: FPG101_03690.
D-Glucose 1-phosphate <=> alpha-D-Glucose 6-phosphate (R00959, EC 5.4.2.2). Catalysed by phosphoglucomutase: FPG101_10255.
Butanoyl-CoA <=> Crotonoyl-CoA. Butanoyl-CoA + NAD+ <=> Crotonoyl-CoA + NADH + H+ (R01171, EC 1.3.1.44). Catalysed by enoyl-[acyl-carrier protein] reductase / trans-2-enoyl-CoA reductase (NAD+): FPG101_04660.
Pyridoxamine <=> Pyridoxal. Pyridoxamine + H2O + Oxygen <=> Pyridoxal + Ammonia + Hydrogen peroxide (R01710, EC 1.4.3.5). Catalysed by pyridoxamine 5'-phosphate oxidase: FPG101_05405.
Pyridoxine <=> Pyridoxal. Pyridoxine + Oxygen <=> Pyridoxal + Hydrogen peroxide (R01711, EC 1.4.3.5). Catalysed by pyridoxamine 5'-phosphate oxidase: FPG101_05405.
L-Threonine <=> Glycine. L-Threonine <=> Glycine + Acetaldehyde (R00751, EC 4.1.2.48). Catalysed by threonine aldolase: FPG101_07450.
L-Homoserine <=> L-Aspartate 4-semialdehyde. L-Homoserine + NAD+ <=> L-Aspartate 4-semialdehyde + NADH + H+ (R01773, EC 1.1.1.3). Catalysed by bifunctional aspartokinase / homoserine dehydrogenase 1: FPG101_01435.
L-Homoserine <=> L-Aspartate 4-semialdehyde. L-Homoserine + NADP+ <=> L-Aspartate 4-semialdehyde + NADPH + H+ (R01775, EC 1.1.1.3). Catalysed by bifunctional aspartokinase / homoserine dehydrogenase 1: FPG101_01435.
LL-2,6-Diaminoheptanedioate <=> meso-2,6-Diaminoheptanedioate (R02735, EC 5.1.1.7). Catalysed by diaminopimelate epimerase: FPG101_10650.
D-Allose 6-phosphate <=> D-Allulose 6-phosphate (R09030, EC 5.3.1.6). Catalysed by ribose 5-phosphate isomerase B: FPG101_13120.
3-Hydroxy-3-(4-methylpent-3-en-1-yl)glutaryl-CoA <=> 7-Methyl-3-oxo-6-octenoyl-CoA. 3-Hydroxy-3-(4-methylpent-3-en-1-yl)glutaryl-CoA <=> 7-Methyl-3-oxo-6-octenoyl-CoA + Acetate (R08090, EC 4.1.3.4). Catalysed by hydroxymethylglutaryl-CoA lyase: FPG101_04785.
7-Methyl-3-oxo-6-octenoyl-CoA <=> 5-Methylhex-4-enoyl-CoA + Acetyl-CoA. 7-Methyl-3-oxo-6-octenoyl-CoA + CoA <=> 5-Methylhex-4-enoyl-CoA + Acetyl-CoA (R08091, EC 2.3.1.16). Catalysed by acetyl-CoA acyltransferase: FPG101_05295.
5-Methyl-3-oxo-4-hexenoyl-CoA <=> 3-Methylcrotonyl-CoA. 5-Methyl-3-oxo-4-hexenoyl-CoA + CoA <=> 3-Methylcrotonyl-CoA + Acetyl-CoA (R08095, EC 2.3.1.16). Catalysed by acetyl-CoA acyltransferase: FPG101_05295.
O-Phospho-L-serine <=> 3-Phosphonooxypyruvate. O-Phospho-L-serine + 2-Oxoglutarate <=> 3-Phosphonooxypyruvate + L-Glutamate (R04173, EC 2.6.1.52). Catalysed by phosphoserine aminotransferase: FPG101_08370.
2,3,4,5-Tetrahydrodipicolinate <=> (2S,4S)-4-Hydroxy-2,3,4,5-tetrahydrodipicolinate. 2,3,4,5-Tetrahydrodipicolinate + NAD+ + H2O <=> (2S,4S)-4-Hydroxy-2,3,4,5-tetrahydrodipicolinate + NADH + H+ (R04198, EC 1.17.1.8). Catalysed by 4-hydroxy-tetrahydrodipicolinate reductase: FPG101_10200.
2,3,4,5-Tetrahydrodipicolinate <=> (2S,4S)-4-Hydroxy-2,3,4,5-tetrahydrodipicolinate. 2,3,4,5-Tetrahydrodipicolinate + NADP+ + H2O <=> (2S,4S)-4-Hydroxy-2,3,4,5-tetrahydrodipicolinate + NADPH + H+ (R04199, EC 1.17.1.8). Catalysed by 4-hydroxy-tetrahydrodipicolinate reductase: FPG101_10200.
2,3,4,5-Tetrahydrodipicolinate <=> N-Succinyl-2-L-amino-6-oxoheptanedioate. Succinyl-CoA + 2,3,4,5-Tetrahydrodipicolinate + H2O <=> CoA + N-Succinyl-2-L-amino-6-oxoheptanedioate (R04365, EC 2.3.1.117). Catalysed by 2,3,4,5-tetrahydropyridine-2,6-dicarboxylate N-succinyltransferase: FPG101_05795.
N-Succinyl-LL-2,6-diaminoheptanedioate <=> N-Succinyl-2-L-amino-6-oxoheptanedioate. N-Succinyl-LL-2,6-diaminoheptanedioate + 2-Oxoglutarate <=> N-Succinyl-2-L-amino-6-oxoheptanedioate + L-Glutamate (R04475, EC 2.6.1.17). Catalysed by acetylornithine/N-succinyldiaminopimelate aminotransferase: FPG101_05065.
Chloroacetaldehyde <=> Chloroacetic acid. Chloroacetaldehyde + NAD+ + H2O <=> Chloroacetic acid + NADH + H+ (R05286, EC 1.2.1.3). Catalysed by aldehyde dehydrogenase (NAD+): FPG101_07375.
trans-3-Chloroallyl aldehyde <=> trans-3-Chloroacrylic acid. trans-3-Chloroallyl aldehyde + H2O <=> trans-3-Chloroacrylic acid + 2 H+ (R05237, EC 1.2.1.3). Catalysed by aldehyde dehydrogenase (NAD+): FPG101_07375.
cis-3-Chloroallyl aldehyde <=> cis-3-Chloroacrylic acid. cis-3-Chloroallyl aldehyde + H2O <=> cis-3-Chloroacrylic acid + 2 H+ (R05238, EC 1.2.1.3). Catalysed by aldehyde dehydrogenase (NAD+): FPG101_07375.
Benzoylacetyl-CoA <=> Benzoyl-CoA. Benzoylacetyl-CoA + CoA <=> Benzoyl-CoA + Acetyl-CoA (R05506, EC 2.3.1.16). Catalysed by acetyl-CoA acyltransferase: FPG101_05295.
3,24-Dioxocholest-4-en-26-oyl-CoA <=> 3-Oxochol-4-en-24-oyl-CoA. 3,24-Dioxocholest-4-en-26-oyl-CoA + CoA <=> 3-Oxochol-4-en-24-oyl-CoA + Propanoyl-CoA (R13467, EC 2.3.1.16). Catalysed by acetyl-CoA acyltransferase: FPG101_05295.
3,22-Dioxochol-4-en-24-oyl-CoA <=> 3-Oxopregnene-20-carboxyl-CoA. 3,22-Dioxochol-4-en-24-oyl-CoA + CoA <=> 3-Oxopregnene-20-carboxyl-CoA + Acetyl-CoA (R13471, EC 2.3.1.16). Catalysed by acetyl-CoA acyltransferase: FPG101_05295.
3-[(3aS,4S,5R,7aS)-5-Hydroxy-7a-methyl-1-oxooctahydro-1H-inden-4-yl]-3-oxopropanoyl-CoA <=> (3aS,4S,5R,7aS)-5-Hydroxy-7a-methyl-1-oxooctahydro-1H-indene-4-carboxyl-CoA + Acetyl-CoA. 3-[(3aS,4S,5R,7aS)-5-Hydroxy-7a-methyl-1-oxooctahydro-1H-inden-4-yl]-3-oxopropanoyl-CoA + CoA <=> (3aS,4S,5R,7aS)-5-Hydroxy-7a-methyl-1-oxooctahydro-1H-indene-4-carboxyl-CoA + Acetyl-CoA (R13479, EC 2.3.1.16). Catalysed by acetyl-CoA acyltransferase: FPG101_05295.
9-Carboxy-6-methyl-3,7-dioxononanoyl-CoA <=> 7-Carboxy-4-methyl-5-oxoheptanoyl-CoA. 9-Carboxy-6-methyl-3,7-dioxononanoyl-CoA + CoA <=> 7-Carboxy-4-methyl-5-oxoheptanoyl-CoA + Acetyl-CoA (R13483, EC 2.3.1.16). Catalysed by acetyl-CoA acyltransferase: FPG101_05295.

Other genes on the map:
FPG101_12670: ferredoxin [K04755]

This pathway is Microbial metabolism in diverse environments - Flavobacterium psychrophilum FPG101.
KEGG pathway fpy01120
Class: Pathway map

Modules complete in this genome:
Pentose phosphate pathway, non-oxidative phase, fructose-6P => ribose-5P (M00007)
